One subsystem of KBase model GCF_000737325.1, a genome-scale metabolic model of Sandaracinus amylolyticus: 26 reactions and 16 genes.
The model file names no subsystems; reactions are grouped by the subsystem or pathway that their identifiers have in BiGG, VMH, KEGG or MetaCyc, so a group may be only a fragment of its pathway.

1. Cob(1)alamin transport via ABC system, EC 3.6.3.33
   H2O [cytosol] + ATP [cytosol] + Cbl [extracellular space] → ADP [cytosol] + Phosphate [cytosol] + H+ [cytosol] + Cbl [cytosol]
   Genes: DB32_RS28530 and DB32_RS05160

2. D-glucosamine transport via PEP:Pyr PTS
   Phosphoenolpyruvate [cytosol] + GLUM [extracellular space] ⇌ Pyruvate [cytosol] + D-Glucosamine phosphate [cytosol]
   Genes: DB32_RS15105

3. D-fructose transport via PEP:Pyr PTS
   Phosphoenolpyruvate [cytosol] + D-Fructose [extracellular space] ⇌ Pyruvate [cytosol] + D-fructose-1-phosphate [cytosol]
   Genes: DB32_RS15105

4. mannitol transport via PEP:Pyr PTS
   Phosphoenolpyruvate [cytosol] + D-Mannitol [extracellular space] ⇌ Pyruvate [cytosol] + D-mannitol-1-phosphate [cytosol]
   Genes: DB32_RS15105

5. maltose transport via PEP:Pyr PTS
   Phosphoenolpyruvate [cytosol] + Maltose [extracellular space] ⇌ Pyruvate [cytosol] + maltose-6-phosphate [cytosol]
   Genes: DB32_RS15105

6. sucrose transport via PEP:Pyr PTS
   Phosphoenolpyruvate [cytosol] + Sucrose [extracellular space] ⇌ Pyruvate [cytosol] + 6-Phosphosucrose [cytosol]
   Genes: DB32_RS15105

7. Galactitol transport via PEP:Pyr PTS
   Phosphoenolpyruvate [cytosol] + Dulcose [extracellular space] ⇌ Pyruvate [cytosol] + Galactitol 1-phosphate [cytosol]
   Genes: DB32_RS15105

8. N-Acetyl-D-glucosamine transport via PEP:Pyr PTS
   Phosphoenolpyruvate [cytosol] + N-Acetyl-D-glucosamine [extracellular space] ⇌ Pyruvate [cytosol] + N-Acetyl-D-glucosamine 6-phosphate [cytosol]
   Genes: DB32_RS15105

9. arbutin transport via PEP:Pyr PTS
   Phosphoenolpyruvate [cytosol] + Ursin [extracellular space] ⇌ Pyruvate [cytosol] + Arbutin-6P [cytosol]
   Genes: DB32_RS15105

10. D-sorbitol transport via PEP:Pyr PTS
   Phosphoenolpyruvate [cytosol] + Sorbitol [extracellular space] ⇌ Pyruvate [cytosol] + Sorbitol 6-phosphate [cytosol]
   Genes: DB32_RS15105

11. D-mannose transport via PEP:Pyr PTS
   Phosphoenolpyruvate [cytosol] + D-Mannose [extracellular space] ⇌ Pyruvate [cytosol] + D-mannose-6-phosphate [cytosol]
   Genes: DB32_RS15105

12. D-glucose transport via PEP:Pyr PTS
   D-Glucose [extracellular space] + Phosphoenolpyruvate [cytosol] ⇌ Pyruvate [cytosol] + D-glucose-6-phosphate [cytosol]
   Genes: DB32_RS15105

13. trehalose transport via PEP:Pyr PTS
   Phosphoenolpyruvate [cytosol] + TRHL [extracellular space] ⇌ Pyruvate [cytosol] + Trehalose 6-phosphate [cytosol]
   Genes: DB32_RS15105

14. ATP phosphohydrolase (glycerol-3-phosphate-importing), EC 3.6.3.20, 7.6.2.j
   H2O [cytosol] + ATP [cytosol] + Glycerol-3-phosphate [extracellular space] → ADP [cytosol] + Phosphate [cytosol] + H+ [cytosol] + Glycerol-3-phosphate [cytosol]
   Genes: (DB32_RS13680 and DB32_RS42020) or DB32_RS10285

15. Na+/glutamate symport
   L-Glutamate [extracellular space] + Na+ [extracellular space] ⇌ L-Glutamate [cytosol] + Na+ [cytosol]
   Genes: DB32_RS04170 and DB32_RS00550

16. nonpolar-amino-acid-transporting ATPase, EC 3.6.3.22
   H2O [cytosol] + ATP [cytosol] + L-Leucine [extracellular space] → ADP [cytosol] + Phosphate [cytosol] + H+ [cytosol] + L-Leucine [cytosol]
   Genes: DB32_RS29910

17. arginine/ornithine antiporter
   L-Arginine [extracellular space] + Ornithine [cytosol] ⇌ L-Arginine [cytosol] + Ornithine [extracellular space]
   Genes: DB32_RS09030

18. ATP phosphohydrolase (polar-amino-acid-importing), EC 3.6.3.21
   H2O [cytosol] + ATP [cytosol] + L-Histidine [extracellular space] → ADP [cytosol] + Phosphate [cytosol] + H+ [cytosol] + L-Histidine [cytosol]
   Genes: DB32_RS13920

19. 3-phenylpropionate transport via proton symport, reversible
   H+ [extracellular space] + Phenylpropanoate [extracellular space] ⇌ H+ [cytosol] + Phenylpropanoate [cytosol]
   Genes: DB32_RS21195

20. ATP phosphohydrolase (disaccharide-importing), EC 3.6.3.18
   H2O [cytosol] + ATP [cytosol] + Amylotriose [extracellular space] → ADP [cytosol] + Phosphate [cytosol] + H+ [cytosol] + Amylotriose [cytosol]
   Genes: DB32_RS42030 and DB32_RS13690 and DB32_RS13685

21. Maltose-ABC transport, EC 3.6.3.18, 3.6.3.19, 3.A.1.1.-
   H2O [cytosol] + ATP [cytosol] + Maltose [extracellular space] → ADP [cytosol] + Phosphate [cytosol] + H+ [cytosol] + Maltose [cytosol]
   Genes: DB32_RS42030 and DB32_RS13690 and DB32_RS13685

22. Glycine betaine transport via ABC system, EC 3.A.1.12.-
   H2O [cytosol] + ATP [cytosol] + BET [extracellular space] → ADP [cytosol] + Phosphate [cytosol] + H+ [cytosol] + BET [cytosol]
   Genes: DB32_RS39235

23. nonpolar-amino-acid-transporting ATPase, EC 3.6.3.22
   H2O [cytosol] + ATP [cytosol] + L-Proline [extracellular space] → ADP [cytosol] + Phosphate [cytosol] + H+ [cytosol] + L-Proline [cytosol]
   Genes: DB32_RS39235

24. maltohexaose transport via ABC system
   H2O [cytosol] + ATP [cytosol] + Maltohexaose [extracellular space] → ADP [cytosol] + Phosphate [cytosol] + H+ [cytosol] + Maltohexaose [cytosol]
   Genes: (DB32_RS42030 and DB32_RS13685) or DB32_RS13690

25. nonpolar-amino-acid-transporting ATPase, EC 3.6.3.22
   H2O [cytosol] + ATP [cytosol] + L-Isoleucine [extracellular space] → ADP [cytosol] + Phosphate [cytosol] + H+ [cytosol] + L-Isoleucine [cytosol]
   Genes: DB32_RS29910

26. nonpolar-amino-acid-transporting ATPase, EC 3.6.3.22
   H2O [cytosol] + ATP [cytosol] + L-Valine [extracellular space] → ADP [cytosol] + Phosphate [cytosol] + H+ [cytosol] + L-Valine [cytosol]
   Genes: DB32_RS29910

Subsystem: Transport, Inner Membrane